De Novo Triacylglycerol Biosynthesis TG(22:0/22:2(13Z,16Z)/20:4(5Z,8Z,11Z,14Z)) (PW135934)

Organism: Mus musculus
Category: Metabolic
Propagated by homology from PW020761

Description
A triglyceride (TG, triacylglycerol, TAG, or triacylglyceride) is an ester derived from glycerol and three fatty acids. Triglycerides are the main constituents of body fat in humans and other animals, as well as vegetable fat. They are also present in the blood to enable the bidirectional transference of adipose fat and blood glucose from the liver, and are a major component of human skin oils. (Wikipedia) De novo biosynthesis of triglycerides is also known as the phosphatidic acid pathway, and it is mainly associated with the liver and adipose tissue. All membrane-localized enzymes are coloured dark green in the image. First, dihydroxyacetone phosphate (or glycerone phosphate) from glycolysis is used by the cytosolic enzyme glycerol-3-phosphate dehydrogenase [NAD(+)] to synthesize sn-glycerol 3-phosphate. Second, the mitochondrial outer membrane enzyme glycerol-3-phosphate acyltransferase esterifies an acyl-group to the sn-1 position of sn-glycerol 3-phosphate to form 1-acyl-sn-glycerol 3-phosphate (lysophosphatidic acid or LPA). The next three steps are localized to the endoplasmic reticulum membrane. The enzyme 1-acyl-sn-glycerol-3-phosphate acyltransferase converts LPA into phosphatidic acid (1,2-diacyl-sn-glycerol 3-phosphate) by esterifying an acyl-group to the sn-2 position of the glycerol backbone. Next, magnesium-dependent phosphatidate phosphatase catalyzes the conversion of phosphatidic acid into diacylglycerol. Last, the enzyme diacylglycerol O-acyltransferase synthesizes triacylglycerol from diacylglycerol and a fatty acyl-CoA.

Reactions among these elements
1. Dihydroxyacetone phosphate + NADH => Glycerol 3-phosphate + NAD; catalyst: Glycerol-3-phosphate dehydrogenase [NAD(+)], cytoplasmic (Gpd1)
2. Docosanoyl-CoA + Glycerol 3-phosphate => Coenzyme A + LysoPA(22:0/0:0); catalyst: Glycerol-3-phosphate acyltransferase (Gpam)
3. LysoPA(22:0/0:0) + Docosadienoyl-CoA => Coenzyme A + PA(22:0/22:2(13Z,16Z)); catalyst: 1-Acyl-sn-glycerol-3-phosphate acyltransferase (Agpat2)
4. PA(22:0/22:2(13Z,16Z)) + Water => DG(22:0/22:2(13Z,16Z)/0:0) + Phosphate; catalyst: Phosphatidate phosphatase (Lpin1)
5. DG(22:0/22:2(13Z,16Z)/0:0) + Arachidonyl-CoA => TG(22:0/22:2(13Z,16Z)/20:4(5Z,8Z,11Z,14Z)) + Coenzyme A; catalyst: Diacylglycerol O-acyltransferase

Proteins
Glycerol-3-phosphate dehydrogenase [NAD(+)], cytoplasmic (Gpd1, P13707)

Metabolites
Arachidonyl-CoA; Coenzyme A; DG(22:0/22:2(13Z,16Z)/0:0); Dihydroxyacetone phosphate; Docosadienoyl-CoA; Docosanoyl-CoA; Glycerol 3-phosphate; Hydrogen Ion; LysoPA(22:0/0:0); NAD; NADH; PA(22:0/22:2(13Z,16Z)); Phosphate; TG(22:0/22:2(13Z,16Z)/20:4(5Z,8Z,11Z,14Z)); Water